One subsystem of AGORA2 Escherichia coli KTE200, a genome-scale metabolic model of Escherichia coli KTE200, version 2.01: 3 reactions and 2 genes.

reaction | equation | compartment | EC | gene rule | PMID
3-Hydroxy-OPC4-CoA :NAD+ Oxidoreductase | 3-Hydroxy-OPC4-CoA + NAD+ ⇌ 3-Oxo-OPC4-CoA + H+ + NADH | cytosol | - | A15A_RS03750 or A15A_RS10415 | -
3-Hydroxy-OPC6-CoA:NAD+ Oxidoreductase | 3-Hydroxy-OPC6-CoA + NAD+ ⇌ 3-Oxo-OPC6-CoA + H+ + NADH | cytosol | - | A15A_RS10415 or A15A_RS03750 | -
3-Hydroxy-OPC8-CoA:NAD+ Oxidoreductase | 3-Hydroxy-OPC8-CoA + NAD+ ⇌ 3-Oxo-OPC8-CoA + H+ + NADH | cytosol | - | A15A_RS03750 or A15A_RS10415 | -

Genes: A15A_RS03750, A15A_RS10415

Subsystem: Fatty acid biosynthesis